superpathway of branched chain amino acid biosynthesis in Adlercreutzia equolifaciens
Subsystem of 446660.0 (lanl/friendlyNets), a genome-scale metabolic model of Adlercreutzia equolifaciens. It holds 3 reactions.
The model file names no subsystems; reactions are grouped by the subsystem or pathway that their identifiers have in BiGG, VMH, KEGG or MetaCyc, so a group may be only a fragment of its pathway.

1. rxn45899_c0
   L-Threonine → 2-Aminobut-2-enoate + H2O  (cytosol)

2. rxn47659_c0
   2-Aminobut-2-enoate → 2-iminiobutanoate  (cytosol)

3. rxn43798_c0, EC 3.5.99.10
   H2O + 2-iminiobutanoate → NH3 + 2-Oxobutyrate  (cytosol)